Reactions with no subsystem in an organism or community that the file does not name (part 266 of 453)
Subsystem of ATLASmodel_new (apachecolab/GEM-Generation-Pipeline), a genome-scale metabolic model of an organism or community that the file does not name. It holds 133845 reactions.

74343. R74927
   D-Ribose 5-phosphate + N-Acetyl-D-glucosamine 1-phosphate <=> N-Acetyl-D-glucosamine + D-Ribose 5-diphosphate

74344. R75160
   D-Ribose + N-Acetyl-D-glucosamine 1-phosphate <=> D-Ribose 5-phosphate + N-Acetyl-D-glucosamine

74345. R74760
   D-Ribose 5-phosphate + 5''-Phosphoribostamycin <=> D-Ribose 5-diphosphate + Ribostamycin

74346. R71227
   D-Fructose + 5''-Phosphoribostamycin <=> D-Fructose 1-phosphate + Ribostamycin

74347. R71839
   D-Glucose 1-phosphate + Ribostamycin <=> D-Glucose + 5''-Phosphoribostamycin

74348. R72237
   IDP + 5''-Phosphoribostamycin <=> ITP + Ribostamycin

74349. R72596
   UMP + Ribostamycin <=> Uridine + 5''-Phosphoribostamycin

74350. R72704
   UMP + 5''-Phosphoribostamycin <=> UDP + Ribostamycin

74351. R73069
   Dolichyl phosphate + Ribostamycin <=> Dolichol + 5''-Phosphoribostamycin

74352. R73179
   Dolichyl phosphate + 5''-Phosphoribostamycin <=> Dolichyl diphosphate + Ribostamycin

74353. R73584
   Glycerone phosphate + Ribostamycin <=> Glycerone + 5''-Phosphoribostamycin

74354. R73745
   CDP + 5''-Phosphoribostamycin <=> CTP + Ribostamycin

74355. R73974
   Choline + 5''-Phosphoribostamycin <=> Choline phosphate + Ribostamycin

74356. R75312
   IMP + Ribostamycin <=> Inosine + 5''-Phosphoribostamycin

74357. R75421
   IMP + 5''-Phosphoribostamycin <=> IDP + Ribostamycin

74358. R72238
   IDP + 4-O-Phosphohygromycin B <=> ITP + Destomysin

74359. R71244
   D-Fructose + 4-O-Phosphohygromycin B <=> D-Fructose 1-phosphate + Destomysin

74360. R71245
   D-Fructose + 4-O-Phosphohygromycin B <=> D-Fructose 6-phosphate + Destomysin

74361. R71497
   D-Fructose + 7''-O-Phosphohygromycin <=> D-Fructose 1-phosphate + Destomysin

74362. R71841
   D-Glucose 1-phosphate + Destomysin <=> D-Glucose + 7''-O-Phosphohygromycin

74363. R72382
   IDP + 7''-O-Phosphohygromycin <=> ITP + Destomysin

74364. R72598
   UMP + Destomysin <=> Uridine + 7''-O-Phosphohygromycin

74365. R72853
   UMP + 7''-O-Phosphohygromycin <=> UDP + Destomysin

74366. R72705
   UMP + 4-O-Phosphohygromycin B <=> UDP + Destomysin

74367. R73071
   Dolichyl phosphate + Destomysin <=> Dolichol + 7''-O-Phosphohygromycin

74368. R73342
   Dolichyl phosphate + 7''-O-Phosphohygromycin <=> Dolichyl diphosphate + Destomysin

74369. R73186
   Dolichyl phosphate + 4-O-Phosphohygromycin B <=> Dolichyl diphosphate + Destomysin

74370. R73586
   Glycerone phosphate + Destomysin <=> Glycerone + 7''-O-Phosphohygromycin

74371. R73524
   Glycerone phosphate + Thiamin monophosphate <=> Thiamin diphosphate + Glycerone

74372. R73525
   Glycerone phosphate + 3-Deoxy-D-manno-octulosonate <=> Glycerone + 3-Deoxy-D-manno-octulosonate 8-phosphate

74373. R73526
   Glycerone phosphate + O-Alkylglycerone <=> Glycerone + O-Alkylglycerone phosphate

74374. R73527
   Glycerone phosphate + D-Ribulose <=> Glycerone + L-Xylulose 1-phosphate

74375. R73528
   Glycerone phosphate + Pyridoxine <=> Glycerone + Pyridoxine phosphate

74376. R73529
   Glycerone phosphate + Phosphatidate <=> Glycerone + 1,2-Diacyl-sn-glycerol 3-diphosphate

74377. R72540
   UMP + Phosphatidate <=> Uridine + 1,2-Diacyl-sn-glycerol 3-diphosphate

74378. R73013
   Dolichyl phosphate + Phosphatidate <=> Dolichol + 1,2-Diacyl-sn-glycerol 3-diphosphate

74379. R73704
   CDP + Diacylglycerol <=> Cytidine + 1,2-Diacyl-sn-glycerol 3-diphosphate

74380. R74766
   D-Ribose 5-phosphate + 1,2-Diacyl-sn-glycerol 3-diphosphate <=> Diacylglycerol + Ribose triphosphate

74381. R73235
   Dolichyl phosphate + Phosphatidate <=> Diacylglycerol + Dolichyl diphosphate

74382. R73545
   Glycerone phosphate + Diacylglycerol <=> Glycerone + Phosphatidate

74383. R73530
   Glycerone phosphate + (R)-Mevalonate <=> Glycerone + (R)-5-Phosphomevalonate

74384. R73531
   Glycerone phosphate + alpha,alpha-Trehalose <=> Glycerone + alpha,alpha'-Trehalose 6-phosphate

74385. R73532
   Glycerone phosphate + D-Fructose 1-phosphate <=> Glycerone + D-Fructose 1,6-bisphosphate

74386. R73535
   Glycerone phosphate + (2E,6E)-Farnesol <=> Glycerone + trans,trans-Farnesyl phosphate

74387. R71785
   D-Glucose 1-phosphate + (2E,6E)-Farnesol <=> D-Glucose + trans,trans-Farnesyl phosphate

74388. R72546
   UMP + (2E,6E)-Farnesol <=> Uridine + trans,trans-Farnesyl phosphate

74389. R72960
   Dolichyl phosphate + trans,trans-Farnesyl phosphate <=> Dolichol + trans,trans-Farnesyl diphosphate

74390. R72964
   Dolichyl phosphate + Phytyl phosphate <=> Dolichol + Phytyl diphosphate

74391. R72966
   Dolichyl phosphate + Phosphatidylglycerol <=> Dolichol + Phosphatidylglycerophosphate

74392. R71138
   sn-Glycerol 3-phosphate + Cardiolipin <=> Phosphatidylglycerol + Phosphatidylglycerophosphate

74393. R71539
   D-Fructose + Phosphatidylglycerophosphate <=> Phosphatidylglycerol + D-Fructose 1-phosphate

74394. R71094
   sn-Glycerol 3-phosphate + 1,2-Diacyl-3-beta-D-galactosyl-sn-glycerol <=> D-Glucose + Phosphatidylglycerol

74395. R70747
   D-Glucose 6-phosphate + Betamethasone <=> D-Glucose + Dexamethasone sodium phosphate

74396. R70748
   D-Glucose 6-phosphate + Trichloroethanol <=> D-Glucose + Triclofos

74397. R70750
   D-Glucose 6-phosphate + 2'-Deoxy-5-hydroxymethylcytidine-5'-diphosphate <=> D-Glucose + 2'-Deoxy-5-hydroxymethylcytidine-5'-triphosphate

74398. R71049
   sn-Glycerol 3-phosphate + alpha,alpha-Trehalose <=> D-Glucose + alpha-D-Galactosyl-(1,1')-sn-glycerol 3-phosphate

74399. R71140
   sn-Glycerol 3-phosphate + Trigalactosyl-diacylglycerol <=> D-Glucose + Glycerophosphoglycoglycerolipid

74400. R71159
   sn-Glycerol 3-phosphate + Sophorose <=> D-Glucose + alpha-D-Galactosyl-(1,1')-sn-glycerol 3-phosphate

74401. R71525
   D-Fructose + alpha-D-Glucose 3-phosphate <=> D-Glucose + D-Fructose 1-phosphate

74402. R71526
   D-Fructose + alpha-D-Glucose 3-phosphate <=> D-Glucose + D-Fructose 6-phosphate

74403. R71648
   D-Fructose + Sophorose <=> D-Glucose + Palatinose

74404. R71637
   D-Fructose + 1-alpha-D-{(1,4)-alpha-D-Glucosyl}(n-1)-alpha-D-glucopyranoside <=> alpha,alpha-Trehalose + Palatinose

74405. R71638
   D-Fructose + 1-alpha-D-{(1,4)-alpha-D-Glucosyl}(n-1)-alpha-D-glucopyranoside <=> Cellobiose + Palatinose

74406. R71642
   Lactulose <=> Palatinose

74407. R71643
   D-Fructose + Gracillin <=> Palatinose + Yamogenin 3-O-neohesperidoside

74408. R71644
   D-Fructose + Parillin <=> Palatinose + Sarsasapogenin 3-O-4G-rhamnosylsophoroside

74409. R71646
   D-Fructose + Melezitose <=> Sucrose + Palatinose

74410. R71647
   D-Fructose + Sesamose <=> Palatinose + 6F-alpha-D-Galactosylsucrose

74411. R71650
   D-Fructose + Neolinustatin <=> Palatinose + Lotaustralin

74412. R71651
   D-Fructose + Amygdalin <=> Prunasin + Palatinose

74413. R71652
   D-Fructose + Musennin <=> Palatinose + Desglucomusennin

74414. R71653
   D-Fructose + Spinasaponin A <=> Palatinose + Oleanoic acid 3-O-glucuronide

74415. R71655
   D-Fructose + Kalbreclasine <=> Palatinose + Narciclasine

74416. R71656
   D-Fructose + Bougainvillein-r-I <=> Palatinose + Betanin

74417. R71657
   D-Fructose + Crocin <=> Palatinose + trans-Crocetin (beta-D-glucosyl) (beta-D-gentibiosyl) ester

74418. R70591
   Sucrose + Crocin <=> 6F-alpha-D-Galactosylsucrose + trans-Crocetin (beta-D-glucosyl) (beta-D-gentibiosyl) ester

74419. R70592
   Sucrose + Crocin <=> Raffinose + trans-Crocetin (beta-D-glucosyl) (beta-D-gentibiosyl) ester

74420. R71167
   sn-Glycerol 3-phosphate + Crocin <=> alpha-D-Galactosyl-(1,1')-sn-glycerol 3-phosphate + trans-Crocetin (beta-D-glucosyl) (beta-D-gentibiosyl) ester

74421. R74233
   Glycerol + trans-Crocetin (beta-D-glucosyl) (beta-D-gentibiosyl) ester <=> 3-beta-D-Galactosyl-sn-glycerol + Bis(beta-D-glucosyl) crocetin

74422. R76631
   Diacylglycerol + trans-Crocetin (beta-D-glucosyl) (beta-D-gentibiosyl) ester <=> 1,2-Diacyl-3-beta-D-galactosyl-sn-glycerol + Bis(beta-D-glucosyl) crocetin

74423. R78123
   Glycogen + Bis(beta-D-glucosyl) crocetin <=> Panose + trans-Crocetin (beta-D-glucosyl) (beta-D-gentibiosyl) ester

74424. R74500
   Glycerol + Crocin <=> 3-beta-D-Galactosyl-sn-glycerol + trans-Crocetin (beta-D-glucosyl) (beta-D-gentibiosyl) ester

74425. R77004
   Diacylglycerol + Crocin <=> 1,2-Diacyl-3-beta-D-galactosyl-sn-glycerol + trans-Crocetin (beta-D-glucosyl) (beta-D-gentibiosyl) ester

74426. R78113
   Glycogen + trans-Crocetin (beta-D-glucosyl) (beta-D-gentibiosyl) ester <=> Panose + Crocin

74427. R71055
   sn-Glycerol 3-phosphate + Glycogen <=> Panose + alpha-D-Galactosyl-(1,1')-sn-glycerol 3-phosphate

74428. R70461
   Sucrose + alpha-D-Galactosyl-(1,1')-sn-glycerol 3-phosphate <=> sn-Glycerol 3-phosphate + Raffinose

74429. R70191
   Sucrose + alpha,alpha'-Trehalose 6-phosphate <=> D-Glucose 6-phosphate + Raffinose

74430. R70215
   Sucrose + O-D-Mannosylprotein <=> Raffinose + Tropomyosin

74431. R70268
   Sucrose + Maltohexaose <=> Raffinose + Cellopentaose

74432. R70274
   Sucrose + Glucomannan longer by one mannose unit <=> Raffinose + Glucomannan

74433. R70544
   Sucrose + Cellopentaose <=> Glucomannan + 6F-alpha-D-Galactosylsucrose

74434. R70545
   Sucrose + Cellopentaose <=> Raffinose + Glucomannan

74435. R71071
   sn-Glycerol 3-phosphate + Glucomannan <=> Polysaccharide + alpha-D-Galactosyl-(1,1')-sn-glycerol 3-phosphate

74436. R70981
   sn-Glycerol 3-phosphate + 6-(alpha-D-Mannosyl)-beta-D-mannosyl-R <=> beta-D-Galactoside + alpha-D-Galactosyl-(1,1')-sn-glycerol 3-phosphate

74437. R70982
   sn-Glycerol 3-phosphate + k-Strophanthin-beta <=> alpha-D-Galactosyl-(1,1')-sn-glycerol 3-phosphate + Cymarin

74438. R70983
   sn-Glycerol 3-phosphate + Pelargonidin 3-O-sophoroside <=> alpha-D-Galactosyl-(1,1')-sn-glycerol 3-phosphate + Pelargonidin 3-O-glucoside

74439. R70984
   sn-Glycerol 3-phosphate + Cyanidin 3-O-sophoroside <=> alpha-D-Galactosyl-(1,1')-sn-glycerol 3-phosphate + Chrysanthemin

74440. R70985
   sn-Glycerol 3-phosphate + Delphinidin 3-O-sophoroside <=> alpha-D-Galactosyl-(1,1')-sn-glycerol 3-phosphate + Delphinidin 3-O-glucoside

74441. R70988
   sn-Glycerol 3-phosphate + Kanokoside D <=> alpha-D-Galactosyl-(1,1')-sn-glycerol 3-phosphate + Patrinoside

74442. R70989
   sn-Glycerol 3-phosphate + Timosaponin A-III <=> alpha-D-Galactosyl-(1,1')-sn-glycerol 3-phosphate + Asparagoside A

74443. R70990
   sn-Glycerol 3-phosphate + Akeboside Std <=> alpha-D-Galactosyl-(1,1')-sn-glycerol 3-phosphate + Hederagenin 3-O-arabinoside

74444. R70994
   sn-Glycerol 3-phosphate + Genipin 1-beta-gentiobioside <=> alpha-D-Galactosyl-(1,1')-sn-glycerol 3-phosphate + Geniposide

74445. R71011
   sn-Glycerol 3-phosphate + 13-Sophorosyloxydocosanoic acid <=> 13-beta-D-Glucosyloxydocosanoate + alpha-D-Galactosyl-(1,1')-sn-glycerol 3-phosphate

74446. R74246
   Glycerol + 13-Sophorosyloxydocosanoic acid <=> 13-beta-D-Glucosyloxydocosanoate + 3-beta-D-Galactosyl-sn-glycerol

74447. R74370
   Glycerol + 13-beta-D-Glucosyloxydocosanoate <=> 13-Hydroxydocosanoic acid + 3-beta-D-Galactosyl-sn-glycerol

74448. R76645
   Diacylglycerol + 13-Sophorosyloxydocosanoic acid <=> 13-Hydroxydocosanoic acid + alpha-Kojibiosyldiacylglycerol

74449. R76826
   Diacylglycerol + 13-beta-D-Glucosyloxydocosanoate <=> 13-Hydroxydocosanoic acid + 1,2-Diacyl-3-beta-D-galactosyl-sn-glycerol

74450. R78629
   Cellobiose + 13-beta-D-Glucosyloxydocosanoate <=> Galactomannan + 13-Hydroxydocosanoic acid

74451. R78630
   Cellobiose + 13-beta-D-Glucosyloxydocosanoate <=> Panose + 13-Hydroxydocosanoic acid

74452. R82124
   Isomaltose + 13-beta-D-Glucosyloxydocosanoate <=> Isomaltotriose + 13-Hydroxydocosanoic acid

74453. R82045
   Isomaltose + 6-(alpha-D-Mannosyl)-beta-D-mannosyl-R <=> beta-D-Galactoside + Isomaltotriose

74454. R82046
   Isomaltose + k-Strophanthin-beta <=> Isomaltotriose + Cymarin

74455. R82047
   Isomaltose + Pelargonidin 3-O-sophoroside <=> Isomaltotriose + Pelargonidin 3-O-glucoside

74456. R82048
   Isomaltose + Cyanidin 3-O-sophoroside <=> Isomaltotriose + Chrysanthemin

74457. R82049
   Isomaltose + Delphinidin 3-O-sophoroside <=> Isomaltotriose + Delphinidin 3-O-glucoside

74458. R82050
   Isomaltose + Dihydrozeatin-O-glucoside <=> Dihydrozeatin + Isomaltotriose

74459. R74221
   Glycerol + Dihydrozeatin-O-glucoside <=> Dihydrozeatin + 3-beta-D-Galactosyl-sn-glycerol

74460. R76613
   Diacylglycerol + Dihydrozeatin-O-glucoside <=> Dihydrozeatin + 1,2-Diacyl-3-beta-D-galactosyl-sn-glycerol

74461. R78178
   Glycogen + Dihydrozeatin <=> Panose + Dihydrozeatin-O-glucoside

74462. R78179
   Glycogen + Dihydrozeatin <=> Polysaccharide + Dihydrozeatin-O-glucoside

74463. R78340
   Cellobiose + Dihydrozeatin <=> D-Glucose + Dihydrozeatin-O-glucoside

74464. R78378
   Cellobiose + Dihydrozeatin-O-glucoside <=> Galactomannan + Dihydrozeatin

74465. R78379
   Cellobiose + Dihydrozeatin-O-glucoside <=> Panose + Dihydrozeatin

74466. R83437
   Pyridoxine + Dihydrozeatin-O-glucoside <=> Dihydrozeatin + 5'-O-beta-D-Glucosylpyridoxine

74467. R83838
   Amylopectin + Dihydrozeatin <=> Glycogen + Dihydrozeatin-O-glucoside

74468. R83873
   Sphingosine + Dihydrozeatin-O-glucoside <=> Psychosine + Dihydrozeatin

74469. R74364
   Glycerol + Psychosine <=> Sphingosine + 3-beta-D-Galactosyl-sn-glycerol

74470. R69433
   D-Fructose 6-phosphate + Sphingosine <=> D-Fructose + Sphingosine 1-phosphate

74471. R69807
   D-Fructose 6-phosphate + Sphingosine 1-phosphate <=> Sphingosine + D-Fructose 1,6-bisphosphate

74472. R71604
   D-Fructose + Sphingosine 1-phosphate <=> Sphingosine + D-Fructose 1-phosphate

74473. R71749
   D-Glucose 1-phosphate + Sphingosine <=> D-Glucose + Sphingosine 1-phosphate

74474. R71700
   GDP-mannose + Tricalcium phosphate <=> Orthophosphate + D-Glucose + GTP

74475. R71726
   D-Glucose 1-phosphate + Phosphatidylglycerol <=> D-Glucose + Phosphatidylglycerophosphate

74476. R72407
   IDP + Phosphatidylglycerophosphate <=> ITP + Phosphatidylglycerol

74477. R71149
   sn-Glycerol 3-phosphate + alpha-Kojibiosyldiacylglycerol <=> Phosphatidylglycerol + Sophorose

74478. R72878
   UMP + Phosphatidylglycerophosphate <=> UDP + Phosphatidylglycerol

74479. R73370
   Dolichyl phosphate + Phosphatidylglycerophosphate <=> Phosphatidylglycerol + Dolichyl diphosphate

74480. R73897
   CDP + Phosphatidylglycerophosphate <=> CTP + Phosphatidylglycerol

74481. R73978
   Choline + Monolysocardiolipin <=> Phosphatidylglycerol + 1-Acyl-sn-glycero-3-phosphocholine

74482. R79037
   Ethanolamine + 1-Acyl-sn-glycero-3-phosphocholine <=> Choline + 1-Acyl-sn-glycero-3-phosphoethanolamine

74483. R73977
   Choline + Monolysocardiolipin <=> Phosphatidylcholine + 1-Acyl-sn-glycero-3-phosphoglycerol

74484. R74241
   Glycerol + Monolysocardiolipin <=> Phosphatidylglycerol + 1-Acyl-sn-glycero-3-phosphoglycerol

74485. R78922
   Ethanolamine + 1-Acyl-sn-glycero-3-phosphoglycerol <=> sn-Glycero-3-phosphoethanolamine + 1-Acylglycerol

74486. R71112
   sn-Glycerol 3-phosphate + 1-(1-Alkenyl)-sn-glycero-3-phosphoethanolamine <=> sn-Glycero-3-phosphoethanolamine + 1-(1-Alkenyl)-sn-glycero-3-phosphate

74487. R74287
   Glycerol + Phosphatidylethanolamine <=> Diacylglycerol + sn-Glycero-3-phosphoethanolamine

74488. R74427
   Glycerol + 1-Alkyl-2-acylglycerophosphoethanolamine <=> sn-Glycero-3-phosphoethanolamine + 1-Alkyl-2-acylglycerol

74489. R74428
   Glycerol + 1-Alkyl-sn-glycero-3-phosphoethanolamine <=> sn-Glycero-3-phosphoethanolamine + 1-Alkyl-sn-glycerol

74490. R74435
   Glycerol + 1-(1-Alkenyl)-sn-glycero-3-phosphoethanolamine <=> sn-Glycero-3-phosphoethanolamine + 1-(1-Alkenyl)-sn-glycerol

74491. R74448
   Glycerol + O-1-Alk-1-enyl-2-acyl-sn-glycero-3-phosphoethanolamine <=> sn-Glycero-3-phosphoethanolamine + 1-Alkenyl-2-acylglycerol

74492. R74476
   Glycerol + Ceramide phosphoethanolamine <=> N-Acylsphingosine + sn-Glycero-3-phosphoethanolamine

74493. R78935
   Ethanolamine + Glycerophosphoglycoglycerolipid <=> sn-Glycero-3-phosphoethanolamine + alpha-Kojibiosyldiacylglycerol

74494. R78946
   Ethanolamine + Phosphatidylglycerol <=> Diacylglycerol + sn-Glycero-3-phosphoethanolamine

74495. R78987
   Ethanolamine + sn-Glycero-3-phospho-1-inositol <=> myo-Inositol + sn-Glycero-3-phosphoethanolamine

74496. R79017
   Ethanolamine + sn-Glycero-3-phosphocholine <=> Choline + sn-Glycero-3-phosphoethanolamine

74497. R79028
   Ethanolamine + (Glycerophosphate)n <=> sn-Glycerol 3-phosphate + sn-Glycero-3-phosphoethanolamine

74498. R79068
   Ethanolamine + Glycerophosphoglycerol <=> Glycerol + sn-Glycero-3-phosphoethanolamine

74499. R79095
   Ethanolamine + Bis(glycerophospho)-glycerol <=> sn-Glycero-3-phosphoethanolamine + Glycerophosphoglycerol

74500. R79109
   Ethanolamine + alpha-D-Glucosylpoly(glycerol phosphate) <=> sn-Glycero-3-phosphoethanolamine + 2-(alpha-D-Galactosyl)-sn-glycerol 3-phosphate

74501. R79143
   Ethanolamine + Glycerophosphoglycoglycerolipid <=> sn-Glycero-3-phosphoethanolamine + Digalactosyl-diacylglycerol

74502. R84899
   Ethanolamine phosphate + 1-O-Hexadecyl-sn-glycerol <=> 1-Hexadecanol + sn-Glycero-3-phosphoethanolamine

74503. R84911
   Ethanolamine phosphate + 3-beta-D-Galactosyl-sn-glycerol <=> D-Glucose + sn-Glycero-3-phosphoethanolamine

74504. R94913
   sn-Glycero-3-phosphocholine + 1-(1-Alkenyl)-sn-glycero-3-phosphoethanolamine <=> sn-Glycero-3-phosphoethanolamine + 1-(1-Alkenyl)-sn-glycero-3-phosphocholine

74505. R98484
   Plasmenylcholine + sn-Glycero-3-phosphoethanolamine <=> 2-Acyl-sn-glycero-3-phosphocholine + 1-(1-Alkenyl)-sn-glycero-3-phosphoethanolamine

74506. R71060
   sn-Glycerol 3-phosphate + Plasmenylcholine <=> 2-Acyl-sn-glycero-3-phosphocholine + 1-(1-Alkenyl)-sn-glycero-3-phosphate

74507. R71109
   sn-Glycerol 3-phosphate + 1-(1-Alkenyl)-sn-glycero-3-phosphocholine <=> sn-Glycero-3-phosphocholine + 1-(1-Alkenyl)-sn-glycero-3-phosphate

74508. R71122
   sn-Glycerol 3-phosphate + O-1-Alk-1-enyl-2-acyl-sn-glycero-3-phosphoethanolamine <=> 2-Acyl-sn-glycero-3-phosphoethanolamine + 1-(1-Alkenyl)-sn-glycero-3-phosphate

74509. R71687
   D-Fructose + 1-(1-Alkenyl)-sn-glycero-3-phosphate <=> D-Fructose 1-phosphate + 1-(1-Alkenyl)-sn-glycerol

74510. R71923
   D-Glucose 1-phosphate + 1-(1-Alkenyl)-sn-glycerol <=> D-Glucose + 1-(1-Alkenyl)-sn-glycero-3-phosphate

74511. R72462
   IDP + 1-(1-Alkenyl)-sn-glycero-3-phosphate <=> ITP + 1-(1-Alkenyl)-sn-glycerol

74512. R72680
   UMP + 1-(1-Alkenyl)-sn-glycerol <=> Uridine + 1-(1-Alkenyl)-sn-glycero-3-phosphate

74513. R72937
   UMP + 1-(1-Alkenyl)-sn-glycero-3-phosphate <=> UDP + 1-(1-Alkenyl)-sn-glycerol

74514. R73153
   Dolichyl phosphate + 1-(1-Alkenyl)-sn-glycerol <=> Dolichol + 1-(1-Alkenyl)-sn-glycero-3-phosphate

74515. R73454
   Dolichyl phosphate + 1-(1-Alkenyl)-sn-glycero-3-phosphate <=> Dolichyl diphosphate + 1-(1-Alkenyl)-sn-glycerol

74516. R73668
   Glycerone phosphate + 1-(1-Alkenyl)-sn-glycerol <=> Glycerone + 1-(1-Alkenyl)-sn-glycero-3-phosphate

74517. R73952
   CDP + 1-(1-Alkenyl)-sn-glycero-3-phosphate <=> CTP + 1-(1-Alkenyl)-sn-glycerol

74518. R74199
   Choline + 1-(1-Alkenyl)-sn-glycero-3-phosphate <=> Choline phosphate + 1-(1-Alkenyl)-sn-glycerol

74519. R74334
   Glycerol + Plasmenylcholine <=> 2-Acyl-sn-glycero-3-phosphocholine + 1-(1-Alkenyl)-sn-glycerol

74520. R74430
   Glycerol + 1-(1-Alkenyl)-sn-glycero-3-phosphocholine <=> sn-Glycero-3-phosphocholine + 1-(1-Alkenyl)-sn-glycerol

74521. R74449
   Glycerol + O-1-Alk-1-enyl-2-acyl-sn-glycero-3-phosphoethanolamine <=> 2-Acyl-sn-glycero-3-phosphoethanolamine + 1-(1-Alkenyl)-sn-glycerol

74522. R74524
   Glycerol + 2-Acyl-1-(1-alkenyl)-sn-glycero-3-phosphate <=> 2-Acyl-sn-glycerol 3-phosphate + 1-(1-Alkenyl)-sn-glycerol

74523. R74983
   D-Ribose 5-phosphate + 1-(1-Alkenyl)-sn-glycero-3-phosphate <=> D-Ribose 5-diphosphate + 1-(1-Alkenyl)-sn-glycerol

74524. R75396
   IMP + 1-(1-Alkenyl)-sn-glycerol <=> Inosine + 1-(1-Alkenyl)-sn-glycero-3-phosphate

74525. R75652
   IMP + 1-(1-Alkenyl)-sn-glycero-3-phosphate <=> IDP + 1-(1-Alkenyl)-sn-glycerol

74526. R72239
   IDP + 4-O-Phospho-alpha-Kdo-(2->6)-lipid IVA <=> ITP + 3-Deoxy-D-manno-octulosonyl-lipid IV(A)

74527. R71248
   D-Fructose + 4-O-Phospho-alpha-Kdo-(2->6)-lipid IVA <=> D-Fructose 1-phosphate + 3-Deoxy-D-manno-octulosonyl-lipid IV(A)

74528. R71249
   D-Fructose + 4-O-Phospho-alpha-Kdo-(2->6)-lipid IVA <=> D-Fructose 6-phosphate + 3-Deoxy-D-manno-octulosonyl-lipid IV(A)

74529. R72706
   UMP + 4-O-Phospho-alpha-Kdo-(2->6)-lipid IVA <=> UDP + 3-Deoxy-D-manno-octulosonyl-lipid IV(A)

74530. R73188
   Dolichyl phosphate + 4-O-Phospho-alpha-Kdo-(2->6)-lipid IVA <=> Dolichyl diphosphate + 3-Deoxy-D-manno-octulosonyl-lipid IV(A)

74531. R73748
   CDP + 4-O-Phospho-alpha-Kdo-(2->6)-lipid IVA <=> CTP + 3-Deoxy-D-manno-octulosonyl-lipid IV(A)

74532. R73980
   Choline + 4-O-Phospho-alpha-Kdo-(2->6)-lipid IVA <=> Choline phosphate + 3-Deoxy-D-manno-octulosonyl-lipid IV(A)

74533. R74254
   Glycerol + 4-O-Phospho-alpha-Kdo-(2->6)-lipid IVA <=> sn-Glycerol 3-phosphate + 3-Deoxy-D-manno-octulosonyl-lipid IV(A)

74534. R74763
   D-Ribose 5-phosphate + 4-O-Phospho-alpha-Kdo-(2->6)-lipid IVA <=> D-Ribose 5-diphosphate + 3-Deoxy-D-manno-octulosonyl-lipid IV(A)

74535. R75059
   D-Ribose + 4-O-Phospho-alpha-Kdo-(2->6)-lipid IVA <=> D-Ribose 5-phosphate + 3-Deoxy-D-manno-octulosonyl-lipid IV(A)

74536. R74761
   D-Ribose 5-phosphate + 4-O-Phosphohygromycin B <=> D-Ribose 5-diphosphate + Destomysin

74537. R73747
   CDP + 4-O-Phosphohygromycin B <=> CTP + Destomysin

74538. R73872
   CDP + 7''-O-Phosphohygromycin <=> CTP + Destomysin

74539. R73979
   Choline + 4-O-Phosphohygromycin B <=> Choline phosphate + Destomysin

74540. R74115
   Choline + 7''-O-Phosphohygromycin <=> Choline phosphate + Destomysin

74541. R74251
   Glycerol + 4-O-Phosphohygromycin B <=> sn-Glycerol 3-phosphate + Destomysin

74542. R74901
   D-Ribose 5-phosphate + 7''-O-Phosphohygromycin <=> D-Ribose 5-diphosphate + Destomysin

74543. R75058
   D-Ribose + 4-O-Phosphohygromycin B <=> D-Ribose 5-phosphate + Destomysin

74544. R74765
   D-Ribose 5-phosphate + 1-O-(2-Acetamido-2-deoxy-alpha-D-glucopyranosyl)-1D-myo-inositol 3-phosphate <=> D-Ribose 5-diphosphate + 1-O-[2-(Acetylamino)-2-deoxy-alpha-D-glucopyranosyl]-D-myo-Inositol

74545. R72241
   IDP + 1-O-(2-Acetamido-2-deoxy-alpha-D-glucopyranosyl)-1D-myo-inositol 3-phosphate <=> ITP + 1-O-[2-(Acetylamino)-2-deoxy-alpha-D-glucopyranosyl]-D-myo-Inositol

74546. R72708
   UMP + 1-O-(2-Acetamido-2-deoxy-alpha-D-glucopyranosyl)-1D-myo-inositol 3-phosphate <=> UDP + 1-O-[2-(Acetylamino)-2-deoxy-alpha-D-glucopyranosyl]-D-myo-Inositol

74547. R73190
   Dolichyl phosphate + 1-O-(2-Acetamido-2-deoxy-alpha-D-glucopyranosyl)-1D-myo-inositol 3-phosphate <=> Dolichyl diphosphate + 1-O-[2-(Acetylamino)-2-deoxy-alpha-D-glucopyranosyl]-D-myo-Inositol

74548. R73750
   CDP + 1-O-(2-Acetamido-2-deoxy-alpha-D-glucopyranosyl)-1D-myo-inositol 3-phosphate <=> CTP + 1-O-[2-(Acetylamino)-2-deoxy-alpha-D-glucopyranosyl]-D-myo-Inositol

74549. R73982
   Choline + 1-O-(2-Acetamido-2-deoxy-alpha-D-glucopyranosyl)-1D-myo-inositol 3-phosphate <=> Choline phosphate + 1-O-[2-(Acetylamino)-2-deoxy-alpha-D-glucopyranosyl]-D-myo-Inositol

74550. R74051
   Choline + N-Acetyl-D-glucosaminylphosphatidylinositol <=> Phosphatidylcholine + 1-O-[2-(Acetylamino)-2-deoxy-alpha-D-glucopyranosyl]-D-myo-Inositol

74551. R74159
   Choline + 1-Phosphatidyl-D-myo-inositol 4,5-bisphosphate <=> Phosphatidylcholine + D-myo-Inositol 3,4-bisphosphate

74552. R74179
   Choline + Cardiolipin <=> Phosphatidylcholine + Phosphatidylglycerol

74553. R74198
   Choline + 1-Phosphatidyl-1D-myo-inositol 3,5-bisphosphate <=> Phosphatidylcholine + D-myo-Inositol 1,3-bisphosphate

74554. R74289
   Glycerol + Phosphatidylcholine <=> Diacylglycerol + sn-Glycero-3-phosphocholine

74555. R73788
   CDP + Phosphatidate <=> CTP + Diacylglycerol

74556. R73998
   Choline + Phosphatidylglycerol <=> Diacylglycerol + sn-Glycero-3-phosphocholine

74557. R74025
   Choline + Phosphatidate <=> Diacylglycerol + Choline phosphate

74558. R74058
   Choline + CDP-diacylglycerol <=> Diacylglycerol + CDP-choline

74559. R74286
   Glycerol + Phosphatidylglycerol <=> Diacylglycerol + Glycerophosphoglycerol

74560. R74326
   Glycerol + CDP-diacylglycerol <=> Diacylglycerol + CDP-glycerol

74561. R74398
   Glycerol + 1,2-Diacyl-3-beta-D-galactosyl-sn-glycerol <=> Diacylglycerol + 3-beta-D-Galactosyl-sn-glycerol

74562. R74413
   Glycerol + Phosphatidylglycerophosphate <=> Diacylglycerol + (Glycerophosphate)n

74563. R74809
   D-Ribose 5-phosphate + Phosphatidate <=> Diacylglycerol + D-Ribose 5-diphosphate

74564. R75021
   5-Phospho-alpha-D-ribose 1-diphosphate + Diacylglycerol <=> D-Ribose 5-phosphate + 1,2-Diacyl-sn-glycerol 3-diphosphate

74565. R74767
   D-Ribose 5-phosphate + 3-Dehydro-D-glucose 6-phosphate <=> D-Ribose 5-diphosphate + 3-Keto-beta-D-galactose

74566. R71258
   D-Fructose + 3-Dehydro-D-glucose 6-phosphate <=> D-Fructose 1-phosphate + 3-Keto-beta-D-galactose

74567. R71896
   D-Glucose 1-phosphate + 3-Keto-beta-D-galactose <=> D-Glucose + 3-Dehydro-D-glucose 6-phosphate

74568. R72243
   IDP + 3-Dehydro-D-glucose 6-phosphate <=> ITP + 3-Keto-beta-D-galactose

74569. R72653
   UMP + 3-Keto-beta-D-galactose <=> Uridine + 3-Dehydro-D-glucose 6-phosphate

74570. R72711
   UMP + 3-Dehydro-D-glucose 6-phosphate <=> UDP + 3-Keto-beta-D-galactose

74571. R73126
   Dolichyl phosphate + 3-Keto-beta-D-galactose <=> Dolichol + 3-Dehydro-D-glucose 6-phosphate

74572. R73192
   Dolichyl phosphate + 3-Dehydro-D-glucose 6-phosphate <=> Dolichyl diphosphate + 3-Keto-beta-D-galactose

74573. R73641
   Glycerone phosphate + 3-Keto-beta-D-galactose <=> Glycerone + 3-Dehydro-D-glucose 6-phosphate

74574. R73751
   CDP + 3-Dehydro-D-glucose 6-phosphate <=> CTP + 3-Keto-beta-D-galactose

74575. R73984
   Choline + 3-Dehydro-D-glucose 6-phosphate <=> Choline phosphate + 3-Keto-beta-D-galactose

74576. R75369
   IMP + 3-Keto-beta-D-galactose <=> Inosine + 3-Dehydro-D-glucose 6-phosphate

74577. R75427
   IMP + 3-Dehydro-D-glucose 6-phosphate <=> IDP + 3-Keto-beta-D-galactose

74578. R72244
   IDP + Phospho-anandamide <=> ITP + Anandamide

74579. R69383
   ITP + Nicotinic acid adenine dinucleotide phosphate <=> Deamino-NAD+ + Inosine 5'-tetraphosphate

74580. R72261
   IDP + dGDP <=> Deoxyguanosine + Inosine 5'-tetraphosphate

74581. R72263
   IDP + dTDP <=> Thymidine + Inosine 5'-tetraphosphate

74582. R71297
   D-Fructose + dTMP <=> Thymidine + D-Fructose 1-phosphate

74583. R71697
   GDP-mannose + Thymidine <=> Guanosine + dTDP-glucose

74584. R69456
   D-Fructose 6-phosphate + Guanosine <=> D-Fructose + GMP

74585. R71306
   D-Fructose + GMP <=> Guanosine + D-Fructose 1-phosphate

74586. R69817
   D-Fructose 6-phosphate + Guanosine 3'-phosphate <=> D-Fructose 1,6-bisphosphate + Guanosine

74587. R69733
   D-Fructose 6-phosphate + L-Fucose 1-phosphate <=> D-Fructose 1,6-bisphosphate + L-Rhamnose

74588. R69742
   D-Fructose 6-phosphate + Cytidine 2'-phosphate <=> D-Fructose 1,6-bisphosphate + Cytidine

74589. R69748
   D-Fructose 6-phosphate + Shikimate 3-phosphate <=> D-Fructose 1,6-bisphosphate + Shikimate

74590. R69750
   D-Fructose 6-phosphate + (6S)-6beta-Hydroxy-1,4,5,6-tetrahydronicotinamide-adenine dinucleotide phosphate <=> D-Fructose 1,6-bisphosphate + (6S)-6beta-Hydroxy-1,4,5,6-tetrahydronicotinamide-adenine dinucleotide

74591. R69751
   D-Fructose 6-phosphate + 2,3,2'3'-Tetrakis(3-hydroxytetradecanoyl)-D-glucosaminyl-1,6-beta-D-glucosamine 1,4'-bisphosphate <=> D-Fructose 1,6-bisphosphate + Lipid A disaccharide

74592. R69759
   D-Fructose 6-phosphate + Nucleoside 2'-phosphate <=> D-Fructose 1,6-bisphosphate + Nucleoside

74593. R69761
   D-Fructose 6-phosphate + 3'-Phosphopolynucleotide <=> tRNA + D-Fructose 1,6-bisphosphate

74594. R69762
   D-Fructose 6-phosphate + D-Erythritol 4-phosphate <=> D-Fructose 1,6-bisphosphate + Erythritol

74595. R69769
   D-Fructose 6-phosphate + Streptomycin 3''-phosphate <=> D-Fructose 1,6-bisphosphate + Streptomycin

74596. R69771
   D-Fructose 6-phosphate + D-Galactosamine 1-phosphate <=> D-Glucosamine + D-Fructose 1,6-bisphosphate

74597. R69434
   D-Fructose 6-phosphate + D-Glucosamine <=> D-Fructose + D-Glucosamine 6-phosphate

74598. R71292
   D-Fructose + D-Glucosamine 6-phosphate <=> D-Glucosamine + D-Fructose 1-phosphate

74599. R71521
   D-Fructose + D-Galactosamine 1-phosphate <=> D-Glucosamine + D-Fructose 1-phosphate

74600. R71522
   D-Fructose + D-Galactosamine 1-phosphate <=> D-Fructose 6-phosphate + D-Glucosamine

74601. R71750
   D-Glucose 1-phosphate + D-Glucosamine <=> D-Glucose + D-Glucosamine 6-phosphate

74602. R71730
   D-Glucose 1-phosphate + dGMP <=> D-Glucose + dGDP

74603. R71731
   D-Glucose 1-phosphate + dTDP <=> D-Glucose + dTTP

74604. R71732
   D-Glucose 1-phosphate + dTMP <=> D-Glucose + dTDP

74605. R71734
   D-Glucose 1-phosphate + Deoxyuridine <=> D-Glucose + dUMP

74606. R71735
   D-Glucose 1-phosphate + Pyridoxamine <=> D-Glucose + Pyridoxamine phosphate

74607. R71738
   D-Glucose 1-phosphate + UMP <=> UDP + D-Glucose

74608. R71747
   D-Glucose 1-phosphate + GMP <=> D-Glucose + GDP

74609. R71751
   D-Glucose 1-phosphate + Deoxyguanosine <=> D-Glucose + dGMP

74610. R71756
   D-Glucose 1-phosphate + 2-Deoxy-D-glucose <=> D-Glucose + 2-Deoxy-D-glucose 6-phosphate

74611. R71758
   D-Glucose 1-phosphate + beta-D-Galactoside <=> D-Glucose + 6-Phospho-beta-D-galactoside

74612. R67078
   Adenosine 3',5'-bisphosphate + beta-D-Galactoside <=> AMP + 6-Phospho-beta-D-galactoside

74613. R68459
   L-Serine + 6-Phospho-beta-D-galactoside <=> beta-D-Galactoside + O-Phospho-L-serine

74614. R67949
   CMP + 6-(D-Glucose-1-phospho)-D-mannosylglycoprotein <=> CDP-glucose + beta-D-Galactoside

74615. R67959
   CMP + UDP-N-acetyl-6-(alpha-D-galactose-1-phospho)-alpha-D-glucosamine <=> UDP-N-acetyl-alpha-D-glucosamine|UDP-N-acetyl-D-glucosamine|UDP-N-acetylglucosamine| + CDP-glucose

74616. R68549
   tRNA + UDP-N-acetyl-alpha-D-glucosamine 3'-phosphate <=> UDP-N-acetyl-alpha-D-glucosamine|UDP-N-acetyl-D-glucosamine|UDP-N-acetylglucosamine| + RNA

74617. R71264
   D-Fructose + UDP-N-acetyl-alpha-D-glucosamine 3'-phosphate <=> UDP-N-acetyl-alpha-D-glucosamine|UDP-N-acetyl-D-glucosamine|UDP-N-acetylglucosamine| + D-Fructose 1-phosphate

74618. R71265
   D-Fructose + UDP-N-acetyl-alpha-D-glucosamine 3'-phosphate <=> UDP-N-acetyl-alpha-D-glucosamine|UDP-N-acetyl-D-glucosamine|UDP-N-acetylglucosamine| + D-Fructose 6-phosphate

74619. R72246
   IDP + UDP-N-acetyl-alpha-D-glucosamine 3'-phosphate <=> UDP-N-acetyl-alpha-D-glucosamine|UDP-N-acetyl-D-glucosamine|UDP-N-acetylglucosamine| + ITP

74620. R72714
   UMP + UDP-N-acetyl-alpha-D-glucosamine 3'-phosphate <=> UDP + UDP-N-acetyl-alpha-D-glucosamine|UDP-N-acetyl-D-glucosamine|UDP-N-acetylglucosamine|

74621. R72905
   UMP + UDP-N-acetyl-6-(alpha-D-galactose-1-phospho)-alpha-D-glucosamine <=> UDP-glucose + UDP-N-acetyl-alpha-D-glucosamine|UDP-N-acetyl-D-glucosamine|UDP-N-acetylglucosamine|

74622. R42429
   UDP-glucose + 1,2-Diacyl-sn-glycerol <=> UDP + 1,2-Diacyl-3-alpha-D-glucosyl-sn-glycerol

74623. R137640
   UDP-alpha-D-galactose + 1,2-Diacyl-3-alpha-D-glucosyl-sn-glycerol <=> UDP + Galactosylglucosyldiacylglycerol

74624. R42477
   UDP-glucose + 4-Coumarate <=> UDP + 4-O-beta-D-Glucosyl-4-hydroxycinnamate

74625. R43644
   GDP-mannose + 4-Coumarate <=> GDP + 4-O-beta-D-Glucosyl-4-hydroxycinnamate

74626. R127004
   H2O + Anthemis glycoside B <=> Vicianin + 4-O-beta-D-Glucosyl-4-hydroxycinnamate

74627. R92834
   beta-D-Galactoside + Vicianin <=> Prunasin + 6-O-(beta-D-Xylopyranosyl)-beta-D-glucopyranoside

74628. R70579
   Sucrose + Amygdalin <=> Raffinose + Prunasin

74629. R70295
   Sucrose + 1,3-beta-D-Galactosyl-N-acetyl-D-glucosaminyl-1,3-beta-D-galactosyl-1,4-D-glucosylceramide <=> Raffinose + N-Acetyl-beta-D-glucosaminyl-(1->3)-beta-D-galactosyl-(1->4)-beta-D-glucosyl-(1<->1)-ceramide

74630. R46863
   Polyprenylphosphate-glucose + N-Acetyl-beta-D-glucosaminyl-(1->3)-beta-D-galactosyl-(1->4)-beta-D-glucosyl-(1<->1)-ceramide <=> Polyprenyl phosphate + beta-D-Galactosyl-(1->4)-N-acetyl-beta-D-glucosaminyl-(1->3)-beta-D-galactosyl-(1->4)-beta-D-glucosyl-(1<->1)-ceramide

74631. R70320
   Sucrose + beta-D-Galactosyl-(1->4)-N-acetyl-beta-D-glucosaminyl-(1->3)-beta-D-galactosyl-(1->4)-beta-D-glucosyl-(1<->1)-ceramide <=> Raffinose + N-Acetyl-beta-D-glucosaminyl-(1->3)-beta-D-galactosyl-(1->4)-beta-D-glucosyl-(1<->1)-ceramide

74632. R71085
   sn-Glycerol 3-phosphate + 1,3-beta-D-Galactosyl-N-acetyl-D-glucosaminyl-1,3-beta-D-galactosyl-1,4-D-glucosylceramide <=> alpha-D-Galactosyl-(1,1')-sn-glycerol 3-phosphate + N-Acetyl-beta-D-glucosaminyl-(1->3)-beta-D-galactosyl-(1->4)-beta-D-glucosyl-(1<->1)-ceramide

74633. R71013
   sn-Glycerol 3-phosphate + Maltulose <=> Sorbose + alpha-D-Galactosyl-(1,1')-sn-glycerol 3-phosphate

74634. R71014
   sn-Glycerol 3-phosphate + Melibiulose <=> Sorbose + alpha-D-Galactosyl-(1,1')-sn-glycerol 3-phosphate

74635. R71015
   sn-Glycerol 3-phosphate + Turanose <=> Sorbose + alpha-D-Galactosyl-(1,1')-sn-glycerol 3-phosphate

74636. R71471
   D-Fructose + Sorbose 1-phosphate <=> D-Fructose 1-phosphate + Sorbose

74637. R71848
   D-Glucose 1-phosphate + Sorbose <=> D-Glucose + Sorbose 1-phosphate

74638. R72370
   IDP + Sorbose 1-phosphate <=> ITP + Sorbose

74639. R72605
   UMP + Sorbose <=> Uridine + Sorbose 1-phosphate

74640. R72841
   UMP + Sorbose 1-phosphate <=> UDP + Sorbose

74641. R73078
   Dolichyl phosphate + Sorbose <=> Dolichol + Sorbose 1-phosphate

74642. R73327
   Dolichyl phosphate + Sorbose 1-phosphate <=> Dolichyl diphosphate + Sorbose

74643. R73593
   Glycerone phosphate + Sorbose <=> Glycerone + Sorbose 1-phosphate

74644. R73537
   Glycerone phosphate + Dihydrostreptomycin 6-phosphate <=> Glycerone + Dihydrostreptomycin 3'alpha,6-bisphosphate

74645. R71364
   D-Fructose + Dihydrostreptomycin 3'alpha,6-bisphosphate <=> D-Fructose 6-phosphate + Dihydrostreptomycin 3'alpha-phosphate

74646. R71819
   D-Glucose 1-phosphate + Dihydrostreptomycin <=> D-Glucose + Dihydrostreptomycin 3'alpha-phosphate

74647. R71762
   D-Glucose 1-phosphate + N-Acyl-D-mannosamine <=> D-Glucose + N-Acyl-D-mannosamine 6-phosphate

74648. R71764
   D-Glucose 1-phosphate + N-Acetylneuraminate <=> D-Glucose + N-Acetylneuraminate 9-phosphate

74649. R71766
   D-Glucose 1-phosphate + Thiamine <=> D-Glucose + Thiamin monophosphate

74650. R71767
   D-Glucose 1-phosphate + Xylitol <=> D-Glucose + D-Ribitol 5-phosphate

74651. R71769
   D-Glucose 1-phosphate + Guanosine <=> D-Glucose + GMP

74652. R71944
   D-Glucose 1-phosphate + 5'-Phosphoguanylyl(3'->5')guanosine <=> GDP-mannose + GMP

74653. R72272
   IDP + GMP <=> ITP + Guanosine

74654. R71628
   D-Fructose + Guanosine 3'-phosphate <=> Guanosine + D-Fructose 1-phosphate

74655. R71629
   D-Fructose + Guanosine 3'-phosphate <=> D-Fructose 6-phosphate + Guanosine

74656. R71698
   GDP-mannose + Cytidine <=> Guanosine + CDP-glucose

74657. R72447
   IDP + Guanosine 3'-phosphate <=> ITP + Guanosine

74658. R72531
   UMP + Guanosine <=> GMP + Uridine

74659. R72740
   UMP + GMP <=> UDP + Guanosine

74660. R72922
   UMP + Guanosine 3'-phosphate <=> UDP + Guanosine

74661. R73004
   Dolichyl phosphate + Guanosine <=> GMP + Dolichol

74662. R72983
   Dolichyl phosphate + GMP <=> GDP + Dolichol

74663. R72967
   Dolichyl phosphate + all-trans-Undecaprenyl phosphate <=> Dolichol + di-trans,poly-cis-Undecaprenyl diphosphate

74664. R73677
   CDP + di-trans,poly-cis-Undecaprenol <=> Cytidine + di-trans,poly-cis-Undecaprenyl diphosphate

74665. R74992
   5-Phospho-alpha-D-ribose 1-diphosphate + di-trans,poly-cis-Undecaprenol <=> D-Ribose 5-phosphate + di-trans,poly-cis-Undecaprenyl diphosphate

74666. R74768
   D-Ribose 5-phosphate + Phospho-anandamide <=> D-Ribose 5-diphosphate + Anandamide

74667. R71259
   D-Fructose + Phospho-anandamide <=> D-Fructose 1-phosphate + Anandamide

74668. R71919
   D-Glucose 1-phosphate + Anandamide <=> D-Glucose + Phospho-anandamide

74669. R72676
   UMP + Anandamide <=> Uridine + Phospho-anandamide

74670. R72712
   UMP + Phospho-anandamide <=> UDP + Anandamide

74671. R73149
   Dolichyl phosphate + Anandamide <=> Dolichol + Phospho-anandamide

74672. R73193
   Dolichyl phosphate + Phospho-anandamide <=> Dolichyl diphosphate + Anandamide

74673. R73165
   Dolichyl phosphate + Sucrose 6-phosphate <=> Sucrose + Dolichyl diphosphate

74674. R73175
   Dolichyl phosphate + 2-O-(6-Phospho-alpha-mannosyl)-D-glycerate <=> Dolichyl diphosphate + 2(alpha-D-Mannosyl)-D-glycerate

74675. R73194
   Dolichyl phosphate + alpha-Maltose 1-phosphate <=> Cellobiose + Dolichyl diphosphate

74676. R71064
   sn-Glycerol 3-phosphate + Panose <=> Cellobiose + alpha-D-Galactosyl-(1,1')-sn-glycerol 3-phosphate

74677. R71067
   sn-Glycerol 3-phosphate + Galactomannan <=> Cellobiose + alpha-D-Galactosyl-(1,1')-sn-glycerol 3-phosphate

74678. R71152
   sn-Glycerol 3-phosphate + 1-alpha-D-{(1,4)-alpha-D-Glucosyl}(n-1)-alpha-D-glucopyranoside <=> Cellobiose + alpha-D-Galactosyl-(1,1')-sn-glycerol 3-phosphate

74679. R71261
   D-Fructose + alpha-Maltose 1-phosphate <=> Cellobiose + D-Fructose 1-phosphate

74680. R71263
   D-Fructose + alpha-Maltose 1-phosphate <=> D-Fructose 6-phosphate + Cellobiose

74681. R71446
   D-Fructose + Maltose 6'-phosphate <=> Cellobiose + D-Fructose 1-phosphate

74682. R71800
   D-Glucose 1-phosphate + Cellobiose <=> D-Glucose + Maltose 6'-phosphate

74683. R72358
   IDP + Maltose 6'-phosphate <=> ITP + Cellobiose

74684. R72245
   IDP + alpha-Maltose 1-phosphate <=> ITP + Cellobiose

74685. R72560
   UMP + Cellobiose <=> Uridine + Maltose 6'-phosphate

74686. R72828
   UMP + Maltose 6'-phosphate <=> UDP + Cellobiose

74687. R72713
   UMP + alpha-Maltose 1-phosphate <=> UDP + Cellobiose

74688. R73033
   Dolichyl phosphate + Cellobiose <=> Dolichol + Maltose 6'-phosphate

74689. R73313
   Dolichyl phosphate + Maltose 6'-phosphate <=> Cellobiose + Dolichyl diphosphate

74690. R73548
   Glycerone phosphate + Cellobiose <=> Glycerone + Maltose 6'-phosphate

74691. R73538
   Glycerone phosphate + Guanosine 3',5'-bis(diphosphate) <=> Glycerone + Guanosine 3'-diphosphate 5'-triphosphate

74692. R73539
   Glycerone phosphate + XDP <=> Glycerone + XTP

74693. R73541
   Glycerone phosphate + dUDP <=> Glycerone + dUTP